Path2Models BMID000000142753: Amino sugar and nucleotide sugar metabolism
Organism: Bdellovibrio exovorus JSS
19 reactions and 14 genes.
The model assigns no subsystems; reactions are grouped by the KEGG pathway of their KEGG reaction, so a group may be only a fragment of its pathway. Arrows are two-way because the pipeline did not curate directions.

1. UTP:alpha-D-glucose-1-phosphate uridylyltransferase (MNXR37123_i), EC 2.7.7.9
   H(+) + diphosphate(3-) + UDP-D-glucose(2-) <-> H(+) + UTP (3-) + alpha-D-glucose 1-phosphate(2-)  (intracellular)
   Genes: A11Q_1482
   KEGG R00289

2. alpha-D-Glucose 1-phosphate 1,6-phosphomutase (MNXR34277_i), EC 5.4.2.10, 5.4.2.2, 5.4.2.5, 5.4.2.6, 5.4.2.8
   alpha-D-glucose 6-phosphate(2-) <-> alpha-D-glucose 1-phosphate(2-)  (intracellular)
   Genes: A11Q_11
   KEGG R00959

3. UTP:N-acetyl-alpha-D-glucosamine-1-phosphate uridylyltransferase (MNXR5200_i), EC 2.7.7.23
   H(+) + diphosphate(3-) + UDP-N-acetyl-alpha-D-glucosamine(2-) <-> H(+) + UTP (3-) + N-acetyl-alpha-D-glucosamine 1-phosphate(2-)  (intracellular)
   Genes: A11Q_2162
   KEGG R00416

4. Acetyl-CoA:D-glucosamine-1-phosphate N-acetyltransferase (MNXR2417_i), EC 2.3.1.157
   H(+) + CoA + N-acetyl-alpha-D-glucosamine 1-phosphate(2-) <-> acetyl-CoA(4-) + alpha-D-glucosamine 1-phosphate(1-)  (intracellular)
   Genes: A11Q_2162
   KEGG R05332

5. D-Glucosamine 1-phosphate 1,6-phosphomutase (MNXR4183_i), EC 5.4.2.10, 5.4.2.2
   alpha-D-glucosamine 1-phosphate(1-) <-> 2-ammonio-2-deoxy-D-glucopyranose 6-phosphate(1-)  (intracellular)
   Genes: A11Q_1370
   KEGG R02060

6. L-glutamine:D-fructose-6-phosphate isomerase (deaminating) (MNXR37162_i), EC 2.6.1.16
   L-glutamine zwitterion + beta-D-fructofuranose 6-phosphate(2-) <-> 2-ammonio-2-deoxy-D-glucopyranose 6-phosphate(1-) + L-glutamate  (intracellular)
   Genes: A11Q_2161
   KEGG R00768

7. D-glucosamine-6-phosphate aminohydrolase (ketol isomerizing) (MNXR37125_i), EC 3.5.99.6
   H2O + 2-ammonio-2-deoxy-D-glucopyranose 6-phosphate(1-) <-> NH4(+) + beta-D-fructofuranose 6-phosphate(2-)  (intracellular)
   Genes: A11Q_2161
   KEGG R00765

8. alpha-D-Glucose 6-phosphate ketol-isomerase (MNXR35757_i), EC 5.3.1.9
   beta-D-fructofuranose 6-phosphate(2-) <-> alpha-D-glucose 6-phosphate(2-)  (intracellular)
   Genes: A11Q_1773
   KEGG R02740

9. ATP:alpha-D-glucose 6-phosphotransferase (MNXR14890_i), EC 2.7.1.1, 2.7.1.2
   H(+) + alpha-D-glucose 6-phosphate(2-) + ADP <-> ATP + alpha-D-glucose  (intracellular)
   Genes: A11Q_286
   KEGG R01786

10. Polyphosphate:D-glucose 6-phosphotransferase (MNXR14977_i), EC 2.7.1.63
   an oligophosphate + alpha-D-glucose <-> an oligophosphate + alpha-D-glucose 6-phosphate(2-)  (intracellular)
   Genes: A11Q_286
   KEGG R02189

11. D-mannose-6-phosphate aldose-ketose-isomerase (MNXR35641_i), EC 5.3.1.8
   beta-D-fructofuranose 6-phosphate(2-) <-> D-mannopyranose 6-phosphate(2-)  (intracellular)
   Genes: A11Q_1179
   KEGG R00772, R01819

12. D-mannose 6-phosphate 1,6-phosphomutase (MNXR4351_i), EC 5.4.2.8
   alpha-D-mannose 1-phosphate(2-) <-> D-mannopyranose 6-phosphate(2-)  (intracellular)
   Genes: A11Q_11
   KEGG R01818

13. UDP-2-acetamido-3-amino-2,3-dideoxy-alpha-D-glucuronate:2-oxoglutarate aminotransferase (MNXR61391_i), EC 2.6.1.-, 2.6.1.98
   2-oxoglutarate + UDP-2-acetamido-3-amino-2,3-dideoxy-alpha-D-glucuronate <-> UDP-2-acetamido-2-deoxy-alpha-D-ribo-hex-3-uluronate + L-glutamate  (intracellular)
   Genes: A11Q_1879
   KEGG R10141

14. UDP-glucose 4-epimerase (MNXR55998_i), EC 5.1.3.2
   UDP-D-glucose(2-) <-> UDP-alpha-D-galactose  (intracellular)
   Genes: A11Q_1459
   KEGG R00291

15. Phosphoenolpyruvate:UDP-N-acetyl-D-glucosamine 1-carboxyvinyl-transferase (MNXR55980_i), EC 2.5.1.7
   UDP-N-acetyl-alpha-D-glucosamine(2-) + phosphoenolpyruvate <-> UDP-N-acetyl-3-O-(1-carboxylatovinyl)-alpha-D-glucosamine + phosphate  (intracellular)
   Genes: A11Q_85
   KEGG R00660

16. UDP-N-acetylmuramate:NADP+ oxidoreductase (MNXR56251_i), EC 1.1.1.158
   H(+) + NADH(2-) + UDP-N-acetyl-3-O-(1-carboxylatovinyl)-alpha-D-glucosamine <-> UDP-N-acetyl-alpha-D-muramate + NAD(+)  (intracellular)
   Genes: A11Q_2011
   KEGG R03191

17. UDP-glucose:NAD+ 6-oxidoreductase (MNXR24865_i), EC 1.1.1.22
   H2O + UDP-D-glucose(2-) + 2 NAD(+) <-> 3 H(+) + 2 NADH(2-) + UDP-alpha-D-glucuronate(3-)  (intracellular)
   Genes: A11Q_1477
   KEGG R00286

18. UDP-N-acetylmuramate:NADP+ oxidoreductase (MNXR55988_i), EC 1.1.1.158
   H(+) + UDP-N-acetyl-3-O-(1-carboxylatovinyl)-alpha-D-glucosamine + NADPH <-> NADP(+) + UDP-N-acetyl-alpha-D-muramate  (intracellular)
   Genes: A11Q_2011
   KEGG R03192

19. chitobiose N-acetylglucosaminohydrolase (MNXR5635_i), EC 3.2.1.52
   N,N'-diacetylchitobiose + H2O <-> 2 N-acetyl-D-glucosamine  (intracellular)
   Genes: A11Q_145
   KEGG R00022, R06141